Model Exported from COBRA Toolbox (hongzhonglu/yeast_GEM_multi_omics_analysis): Porphyrin and chlorophyll metabolism
Organism: Saccharomyces cerevisiae S288C
13 reactions and 16 genes.

1. 5-aminolevulinate synthase (r_0081)
   H+ + L-glycine + succinyl-CoA → 5-aminolevulinate + CO2 + CoA  (cytoplasm)
   Genes: HEM1 [YDR232W]

2. porphobilinogen synthase (r_0935)
   2 5-aminolevulinate → H+ + 2 H2O + porphobilinogen  (cytoplasm)
   Genes: HEM2 [YGL040C]

3. hydroxymethylbilane synthase (r_0557)
   H2O + 4 porphobilinogen → 4 ammonium + preuroporphyrinogen  (cytoplasm)
   Genes: HEM3 [YDL205C]

4. uroporphyrinogen-III synthase (r_1083)
   preuroporphyrinogen → H2O + uroporphyrinogen III  (cytoplasm)
   Genes: HEM4 [YOR278W]

5. uroporphyrinogen decarboxylase (uroporphyrinogen III) (r_1081)
   4 H+ + uroporphyrinogen III → 4 CO2 + coproporphyrinogen III  (cytoplasm)
   Genes: HEM12 [YDR047W]

6. coproporphyrinogen oxidase (O2 required) (r_0304)
   coproporphyrinogen III + 2 H+ + oxygen → 2 CO2 + 2 H2O + protoporphyrinogen  (cytoplasm)
   Genes: HEM13 [YDR044W]

7. uroporphyrinogen methyltransferase (r_1082)
   2 S-adenosyl-L-methionine + uroporphyrinogen III → H+ + precorrin-2 + 2 S-adenosyl-L-homocysteine  (cytoplasm)
   Genes: MET1 [YKR069W]

8. protoporphyrinogen oxidase (r_0942)
   3 oxygen + 2 protoporphyrinogen → 6 H2O + 2 protoporphyrin  (cytoplasm)
   Genes: HEM14 [YER014W]

9. ferrochelatase (r_0436)
   iron(2+) + protoporphyrin → ferroheme b + 2 H+  (cytoplasm)
   Genes: HEM15 [YOR176W]

10. Heme O synthase (r_0531)
   farnesyl diphosphate + ferroheme b + H2O → diphosphate + heme o  (cytoplasm)
   Genes: COX10 [YPL172C]

11. heme O monooxygenase (r_0530)
   heme o + NADH + oxygen → H2O + heme a + NAD  (cytoplasm)
   Genes: COX15 [YER141W] or (ARH1 [YDR376W] and YAH1 [YPL252C])

12. Cytochrome c apocytochrome-c-lyase (r_4152)
   Cytochrome c ⇌ ferroheme b + Apocytochrome c  (cytoplasm)
   Genes: CYC3 [YAL039C] or CYT2 [YKL087C]
   Note: added after new annotation (PR #142) | MetaNetX ID curated (PR #220)

13. Fe(II):NADP+ oxidoreductase (r_4276)
   NADPH + 2 iron(3+) ⇌ H+ + 2 iron(2+) + NADP(+)  (cytoplasm)
   Genes: FRE6 [YLL051C]
   Note: added after new annotation (PR #142)

Genes: HEM1, HEM13, HEM15, COX15, ARH1, YAH1, COX10, HEM3, HEM2, HEM14, HEM12, MET1, HEM4, CYC3, CYT2, FRE6